. (ModelSEED/MicrobiomeNotebooks): Ubiquinone and other terpenoid-quinone biosynthesis
Organism: Burkholderiales bacterium
4 reactions and 5 genes.
The model file names no subsystems; reactions are grouped by the subsystem or pathway that their identifiers have in BiGG, VMH, KEGG or MetaCyc, so a group may be only a fragment of its pathway.

1. rxn03397_c0, EC 2.1.1.201
   S-Adenosyl-L-methionine + 2-Octaprenyl-6-methoxy-1,4-benzoquinone -> S-Adenosyl-homocysteine + H+ + 2-Octaprenyl-3-methyl-6-methoxy-1,4-benzoquinone  (cytosol)
   Genes: NBHDLB_09115

2. L-Tyrosine:2-oxoglutarate aminotransferase, EC 2.6.1.1, 2.6.1.5, 2.6.1.57
   2-Oxoglutarate + L-Tyrosine <-> L-Glutamate + p-hydroxyphenylpyruvate  (cytosol)
   Genes: NBHDLB_10295 or NBHDLB_08945 or NBHDLB_08240

3. rxn04674, EC 2.1.1.163
   S-Adenosyl-L-methionine + Demethylphylloquinone -> S-Adenosyl-homocysteine + H+ + Vitamin K1  (cytosol)
   Genes: NBHDLB_09115

4. 4-(2-carboxyphenyl)-4-oxobutanoyl-CoA dehydratase (cyclizing), EC 4.1.3.36
   H+ + Succinylbenzoyl-CoA -> H2O + 1,4-Dihydroxy-2-naphthoyl-CoA  (cytosol)
   Genes: NBHDLB_11185